Carnitine shuttle (cytosolic) in Homo sapiens
Subsystem of blankName (saracardoso/Metabolic_Models), a genome-scale metabolic model of Homo sapiens. It holds 56 reactions and 3 genes.

- CoA + O-acetylcarnitine -> acetyl-CoA + L-carnitine in the cytosol. MAR02591 (EC 2.3.1.21), encoded by CPT1A or CPT1C or CPT1B. PMID 14598172, 2351134, 6361812, 8132483. KEGG R02396; MetaNetX MNXR96926. Closed in the default model.
- butyryl-CoA + L-carnitine <-> CoA + O-butanoylcarnitine in the cytosol. MAR00159 (EC 2.3.1.21), encoded by CPT1A or CPT1C or CPT1B. PMID 12133002, 4475632, 5810070.
- CoA + malonyl-carnitin <-> L-carnitine + malonyl-CoA in the cytosol. MAR02599 (EC 2.3.1.21), encoded by CPT1A or CPT1C or CPT1B. PMID 1735445, 1988962, 2355017, 6361812, 7892212. KEGG R01923; MetaNetX MNXR105343, MNXR107232.
- CoA + tridecanoylcarnitine <-> L-carnitine + tridecanoyl-CoA in the cytosol. MAR02605 (EC 2.3.1.21), encoded by CPT1A or CPT1C or CPT1B.
- (9E)-tetradecenoyl-CoA + L-carnitine <-> CoA + tetradecenoylcarnitine(5) in the cytosol. MAR02611 (EC 2.3.1.21), encoded by CPT1A or CPT1C or CPT1B.
- (7Z)-tetradecenoyl-CoA + L-carnitine <-> CoA + tetradecenoylcarnitine(7) in the cytosol. MAR02614 (EC 2.3.1.21), encoded by CPT1A or CPT1C or CPT1B.
- 5-tetradecenoyl-CoA + L-carnitine <-> CoA + tetradecenoylcarnitine(9) in the cytosol. MAR02620 (EC 2.3.1.21), encoded by CPT1A or CPT1C or CPT1B.
- CoA + pentadecanoylcarnitine <-> L-carnitine + pentadecanoyl-CoA in the cytosol. MAR02623 (EC 2.3.1.21), encoded by CPT1A or CPT1C or CPT1B.
- 7-hexadecenoyl-CoA + L-carnitine <-> CoA + hexadecenoylcarnitine(9) in the cytosol. MAR02633 (EC 2.3.1.21), encoded by CPT1A or CPT1C or CPT1B.
- CoA + palmitoleoyl-carnitine <-> L-carnitine + palmitoleoyl-CoA in the cytosol. MAR02636 (EC 2.3.1.21), encoded by CPT1A or CPT1C or CPT1B. PMID 1735445, 1988962, 2355017, 6361812, 7892212. KEGG R01923; MetaNetX MNXR107232.
- CoA + heptadecanoylcarnitine <-> heptadecanoyl-CoA + L-carnitine in the cytosol. MAR02642 (EC 2.3.1.21), encoded by CPT1A or CPT1C or CPT1B.
- (10Z)-heptadecenoyl-CoA + L-carnitine <-> CoA + heptadecenoylcarnitine(7) in the cytosol. MAR02648 (EC 2.3.1.21), encoded by CPT1A or CPT1C or CPT1B.
- 9-heptadecenoyl-CoA + L-carnitine <-> CoA + heptadecenoylcarnitine(8) in the cytosol. MAR02651 (EC 2.3.1.21), encoded by CPT1A or CPT1C or CPT1B.
- CoA + stearoylcarnitine <-> L-carnitine + stearoyl-CoA in the cytosol. MAR02654 (EC 2.3.1.21), encoded by CPT1A or CPT1C or CPT1B.
- (13Z)-octadecenoyl-CoA + L-carnitine <-> CoA + octadecenoylcarnitine(5) in the cytosol. MAR02657 (EC 2.3.1.21), encoded by CPT1A or CPT1C or CPT1B.
- CoA + octadecenoylcarnitine(7) <-> cis-vaccenoyl-CoA + L-carnitine in the cytosol. MAR02660 (EC 2.3.1.21), encoded by CPT1A or CPT1C or CPT1B.
- CoA + L-oleoylcarnitine <-> L-carnitine + oleoyl-CoA in the cytosol. MAR02663 (EC 2.3.1.21), encoded by CPT1A or CPT1C or CPT1B. PMID 1735445, 1988962, 2355017, 6361812, 7892212.
- (9E)-octadecenoyl-CoA + L-carnitine -> (9E)-octadecenoylcarnitine + CoA in the cytosol. MAR02666 (EC 2.3.1.21), encoded by CPT1A or CPT1C or CPT1B. Closed in the default model.
- (7Z)-octadecenoyl-CoA + L-carnitine <-> CoA + octadecenoylcarnitine(11) in the cytosol. MAR02669 (EC 2.3.1.21), encoded by CPT1A or CPT1C or CPT1B.
- (6Z,9Z)-octadecadienoyl-CoA + L-carnitine -> (6Z,9Z)-octadecadienoylcarnitine + CoA in the cytosol. MAR02672 (EC 2.3.1.21), encoded by CPT1A or CPT1C or CPT1B. Closed in the default model.
- CoA + nonadecanoylcarnitine <-> L-carnitine + nonadecanoyl-CoA in the cytosol. MAR02675 (EC 2.3.1.21), encoded by CPT1A or CPT1C or CPT1B.
- CoA + eicosanoylcarnitine <-> eicosanoyl-CoA + L-carnitine in the cytosol. MAR02678 (EC 2.3.1.21), encoded by CPT1A or CPT1C or CPT1B.
- (13Z)-eicosenoyl-CoA + L-carnitine <-> CoA + eicosenoylcarnitine(7) in the cytosol. MAR02681 (EC 2.3.1.21), encoded by CPT1A or CPT1C or CPT1B.
- (11Z)-eicosenoyl-CoA + L-carnitine <-> CoA + eicosenoylcarnitine(9) in the cytosol. MAR02684 (EC 2.3.1.21), encoded by CPT1A or CPT1C or CPT1B.
- 9-eicosenoyl-CoA + L-carnitine <-> CoA + eicosenoylcarnitine(11) in the cytosol. MAR02687 (EC 2.3.1.21), encoded by CPT1A or CPT1C or CPT1B.
- (8Z,11Z)-eicosadienoyl-CoA + L-carnitine <-> (8Z,11Z)-eicosadienoylcarnitine + CoA in the cytosol. MAR02690 (EC 2.3.1.21), encoded by CPT1A or CPT1C or CPT1B.
- (5Z,8Z,11Z)-eicosatrienoyl-CoA + L-carnitine <-> (5Z,8Z,11Z)-eicosatrienoylcarnitine + CoA in the cytosol. MAR02693 (EC 2.3.1.21), encoded by CPT1A or CPT1C or CPT1B.
- CoA + heneicosanoylcarnitine <-> heneicosanoyl-CoA + L-carnitine in the cytosol. MAR02699 (EC 2.3.1.21), encoded by CPT1A or CPT1C or CPT1B.
- CoA + docosanoylcarnitine <-> docosanoyl-CoA + L-carnitine in the cytosol. MAR02702 (EC 2.3.1.21), encoded by CPT1A or CPT1C or CPT1B.
- (13Z)-docosenoyl-CoA + L-carnitine <-> CoA + docosenoylcarnitine in the cytosol. MAR02705 (EC 2.3.1.21), encoded by CPT1A or CPT1C or CPT1B.
- (11Z)-docosenoyl-CoA + L-carnitine <-> CoA + docosenoylcarnitine(11) in the cytosol. MAR02708 (EC 2.3.1.21), encoded by CPT1A or CPT1C or CPT1B.
- CoA + octadecatrienoylcarnitine <-> L-carnitine + linolenoyl-CoA in the cytosol. MAR02711 (EC 2.3.1.21), encoded by CPT1A or CPT1C or CPT1B.
- (6Z,9Z,12Z,15Z)-octadecatetraenoyl-CoA + L-carnitine <-> (6Z,9Z,12Z,15Z)-octadecatetraenoylcarnitine + CoA in the cytosol. MAR02714 (EC 2.3.1.21), encoded by CPT1A or CPT1C or CPT1B.
- (8Z,11Z,14Z,17Z)-eicosatetraenoyl-CoA + L-carnitine <-> (8Z,11Z,14Z,17Z)-eicosatetraenoylcarnitine + CoA in the cytosol. MAR02717 (EC 2.3.1.21), encoded by CPT1A or CPT1C or CPT1B.
- (5Z,8Z,11Z,14Z,17Z)-eicosapentaenoyl-CoA + L-carnitine <-> (5Z,8Z,11Z,14Z,17Z)-eicosapentaenoylcarnitine + CoA in the cytosol. MAR02720 (EC 2.3.1.21), encoded by CPT1A or CPT1C or CPT1B.
- (7Z,10Z,13Z,16Z,19Z)-docosapentaenoyl-CoA + L-carnitine <-> (7Z,10Z,13Z,16Z,19Z)-docosapentaenoylcarnitine + CoA in the cytosol. MAR02726 (EC 2.3.1.21), encoded by CPT1A or CPT1C or CPT1B.
- (4Z,7Z,10Z,13Z,16Z,19Z)-docosahexaenoyl-CoA + L-carnitine -> CoA + docosahexaenoylcarnitine in the cytosol. MAR02730 (EC 2.3.1.21), encoded by CPT1A or CPT1C or CPT1B. Closed in the default model.
- (11Z,14Z,17Z)-eicosatrienoyl-CoA + L-carnitine <-> (11Z,14Z,17Z)-eicosatrienoylcarnitine + CoA in the cytosol. MAR02733 (EC 2.3.1.21), encoded by CPT1A or CPT1C or CPT1B.
- 13,16,19-docosatrienoyl-CoA + L-carnitine <-> 13,16,19-docosatrienoylcarnitine + CoA in the cytosol. MAR02736 (EC 2.3.1.21), encoded by CPT1A or CPT1C or CPT1B.
- 10,13,16,19-docosatetraenoyl-CoA + L-carnitine <-> 10,13,16,19-docosatetraenoylcarnitine + CoA in the cytosol. MAR02739 (EC 2.3.1.21), encoded by CPT1A or CPT1C or CPT1B.
- CoA + gamma-linolenoylcarnitine <-> gamma-linolenoyl-CoA + L-carnitine in the cytosol. MAR02746 (EC 2.3.1.21), encoded by CPT1A or CPT1C or CPT1B.
- CoA + eicosatrienoylcarnitine <-> dihomo-gamma-linolenoyl-CoA + L-carnitine in the cytosol. MAR02752 (EC 2.3.1.21), encoded by CPT1A or CPT1C or CPT1B.
- arachidonyl-carnitine + CoA <-> arachidonyl-CoA + L-carnitine in the cytosol. MAR02755 (EC 2.3.1.21), encoded by CPT1A or CPT1C or CPT1B. PMID 1735445, 1988962, 2355017, 6361812, 7892212. KEGG R01923; MetaNetX MNXR107232, MNXR96400.
- (7Z,10Z,13Z,16Z)-docosatetraenoyl-CoA + L-carnitine <-> CoA + ocosatetraenoylcarnitine in the cytosol. MAR02759 (EC 2.3.1.21), encoded by CPT1A or CPT1C or CPT1B.
- (4Z,7Z,10Z,13Z,16Z)-docosapentaenoyl-CoA + L-carnitine <-> (4Z,7Z,10Z,13Z,16Z)-docosapentaenoylcarnitine + CoA in the cytosol. MAR02762 (EC 2.3.1.21), encoded by CPT1A or CPT1C or CPT1B.
- (11Z,14Z)-eicosadienoyl-CoA + L-carnitine <-> CoA + eicosadienoylcarnitine in the cytosol. MAR02768 (EC 2.3.1.21), encoded by CPT1A or CPT1C or CPT1B.
- (13Z,16Z)-docosadienoyl-CoA + L-carnitine <-> (13Z,16Z)-docosadienoylcarnitine + CoA + H+ in the cytosol. MAR02771 (EC 2.3.1.21), encoded by CPT1A or CPT1C or CPT1B.
- 10,13,16-docosatrienoyl-CoA + L-carnitine <-> 10,13,16-docosatrienoylcarnitine + CoA in the cytosol. MAR02774 (EC 2.3.1.21), encoded by CPT1A or CPT1C or CPT1B.
- 12,15,18,21-tetracosatetraenoyl-CoA + L-carnitine <-> 12,15,18,21-tetracosatetraenoylcarnitine + CoA in the cytosol. MAR02877 (EC 2.3.1.21), encoded by CPT1A or CPT1C or CPT1B.
- CoA + L-octanoylcarnitine <-> L-carnitine + octanoyl-CoA in the cytosol. MAR03032 (EC 2.3.1.21), encoded by CPT1A or CPT1C or CPT1B. PMID 1735445, 1988962, 2355017, 6361812, 7892212. KEGG R03779.
- 4(R),8-dimethyl-nonanoyl-CoA + L-carnitine <-> 4,8-dimethylnonanoylcarnitine + CoA in the cytosol. MAR03521, no gene assigned. MetaNetX MNXR96377.
- CoA + O-propanoylcarnitine -> L-carnitine + propanoyl-CoA in the cytosol. MAR02594 (EC 2.3.1.21), encoded by CPT1A or CPT1C or CPT1B. PMID 12133002, 4475632, 5810070. Closed in the default model.
- CoA + dodecanoylcarnitine -> lauroyl-CoA + L-carnitine in the cytosol. MAR02602 (EC 2.3.1.21), encoded by CPT1A or CPT1C or CPT1B. Closed in the default model.
- CoA + tetradecanoylcarnitine -> L-carnitine + myristoyl-CoA in the cytosol. MAR02608 (EC 2.3.1.21), encoded by CPT1A or CPT1C or CPT1B. Closed in the default model.
- CoA + L-palmitoylcarnitine -> L-carnitine + palmitoyl-CoA in the cytosol. MAR02626 (EC 2.3.1.21), encoded by CPT1A or CPT1C or CPT1B. PMID 1735445, 1988962, 2355017, 6361812, 7892212, 14517221, 9691089, 11790793, 14711372, 11356169, 9344464. KEGG R01923; MetaNetX MNXR107232, MNXR96384. Closed in the default model.
- CoA + linoleic-carnitine -> L-carnitine + linoleoyl-CoA in the cytosol. MAR02742 (EC 2.3.1.21), encoded by CPT1A or CPT1C or CPT1B. PMID 1735445, 1988962, 2355017, 6361812, 7892212. KEGG R01923; MetaNetX MNXR107232. Closed in the default model.